One subsystem of L_lactis_310 (DriesClose/Validation-PaRMMoSaHN), a genome-scale metabolic model of an organism or community that the file does not name: 29 reactions and 4 genes.

1. Adenosine 5'-monophosphate phosphohydrolase, EC 3.1.3.5
   H2O + AMP → Phosphate + Adenosine  (cytosol)
   Genes: MAHDIM_06510 or MAHDIM_08245

2. Adenosine ribohydrolase, EC 3.2.2.1
   H2O + Adenosine → Adenine + D-Ribose  (cytosol)
   Genes: MAHDIM_07145

3. Xanthosine ribohydrolase, EC 3.2.2.1
   H2O + Xanthosine ⇌ D-Ribose + XAN  (cytosol)
   Genes: MAHDIM_07145

4. N-D-ribosylpurine ribohydrolase, EC 3.2.2.1
   H2O + Nebularine ⇌ D-Ribose + Purine  (cytosol)
   Genes: MAHDIM_07145

5. N-D-ribosylpurine ribohydrolase, EC 3.2.2.1
   H2O + Nebularine ⇌ Purine + beta-D-Ribofuranose  (cytosol)
   Genes: MAHDIM_07145

6. Adenosine ribohydrolase, EC 3.2.2.1
   H2O + Adenosine ⇌ Adenine + beta-D-Ribofuranose  (cytosol)
   Genes: MAHDIM_07145

7. Guanosine ribohydrolase, EC 3.2.2.1
   H2O + Guanosine ⇌ Guanine + beta-D-Ribofuranose  (cytosol)
   Genes: MAHDIM_07145

8. Inosine ribohydrolase, EC 3.2.2.1
   H2O + Inosine ⇌ HYXN + beta-D-Ribofuranose  (cytosol)
   Genes: MAHDIM_07145

9. Xanthosine ribohydrolase, EC 3.2.2.1
   H2O + Xanthosine ⇌ XAN + beta-D-Ribofuranose  (cytosol)
   Genes: MAHDIM_07145

10. Cytidine-5'-monophosphate phosphohydrolase, EC 3.1.3.5
   H2O + CMP → Phosphate + Cytidine  (cytosol)
   Genes: MAHDIM_06510 or MAHDIM_08245

11. Uridine 5'-monophosphate phosphohydrolase, EC 3.1.3.5
   H2O + UMP → Phosphate + Uridine  (cytosol)
   Genes: MAHDIM_06510 or MAHDIM_08245

12. Inosine 5'-monophosphate phosphohydrolase, EC 3.1.3.5
   H2O + IMP → Phosphate + Inosine  (cytosol)
   Genes: MAHDIM_06510 or MAHDIM_08245

13. Inosine ribohydrolase, EC 3.2.2.1
   H2O + Inosine → D-Ribose + HYXN  (cytosol)
   Genes: MAHDIM_07145

14. IMP:NAD+ oxidoreductase, EC 1.1.1.205, 1.2.1.14
   H2O + NAD + IMP ⇌ H+ + NADH + XMP  (cytosol)
   Genes: MAHDIM_01735

15. Xanthosine 5'-phosphate phosphohydrolase, EC 3.1.3.5
   H2O + XMP → Phosphate + Xanthosine  (cytosol)
   Genes: MAHDIM_06510 or MAHDIM_08245

16. Guanosine 5'-monophosphate phosphohydrolase, EC 3.1.3.5
   H2O + GMP → Phosphate + Guanosine  (cytosol)
   Genes: MAHDIM_06510 or MAHDIM_08245

17. Guanosine ribohydrolase, EC 3.2.2.1
   H2O + Guanosine → D-Ribose + Guanine  (cytosol)
   Genes: MAHDIM_07145

18. Thymidylate 5'-phosphohydrolase, EC 3.1.3.5
   H2O + dTMP → Phosphate + Thymidine  (cytosol)
   Genes: MAHDIM_06510 or MAHDIM_08245

19. 2'-Deoxycytidine 5'-monophosphate phosphohydrolase, EC 3.1.3.5
   H2O + dCMP → Phosphate + Deoxycytidine  (cytosol)
   Genes: MAHDIM_06510 or MAHDIM_08245

20. 2'-Deoxyguanosine 5'-monophosphate phosphohydrolase, EC 3.1.3.5
   H2O + dGMP → Phosphate + Deoxyguanosine  (cytosol)
   Genes: MAHDIM_06510 or MAHDIM_08245

21. 2'-Deoxyadenosine 5'-monophosphate phosphohydrolase, EC 3.1.3.5
   H2O + dAMP → Phosphate + Deoxyadenosine  (cytosol)
   Genes: MAHDIM_06510 or MAHDIM_08245

22. 2'-Deoxyuridine 5'-monophosphate phosphohydrolase, EC 3.1.3.5
   H2O + dUMP → Phosphate + Deoxyuridine  (cytosol)
   Genes: MAHDIM_06510 or MAHDIM_08245

23. Nicotinamide ribonucleotide phosphohydrolase, EC 3.1.3.5
   H2O + Nicotinamide ribonucleotide → Phosphate + N-Ribosylnicotinamide  (cytosol)
   Genes: MAHDIM_06510 or MAHDIM_08245

24. N-Ribosylnicotinamide ribohydrolase, EC 3.2.2.1
   H2O + N-Ribosylnicotinamide → H+ + D-Ribose + Nicotinamide  (cytosol)
   Genes: MAHDIM_07145

25. N-ribosylnicotinamide ribohydrolase, EC 3.2.2.1
   H2O + N-Ribosylnicotinamide → H+ + Nicotinamide + beta-D-Ribofuranose  (cytosol)
   Genes: MAHDIM_07145

26. Nicotinate D-ribonucleotide phosphohydrolase, EC 3.1.3.5
   H2O + Nicotinate ribonucleotide → Phosphate + Nicotinate D-ribonucleoside  (cytosol)
   Genes: MAHDIM_06510 or MAHDIM_08245

27. 5'-ribonucleotide phosphohydrolase, EC 3.1.3.5
   H2O + 5'-Ribonucleotide → Phosphate + H+ + Ribonucleoside  (cytosol)
   Genes: MAHDIM_06510 or MAHDIM_08245

28. 5'-nucleotidase (dIMP), EC 3.1.3.5
   H2O + dIMP → Phosphate + Deoxyinosine  (cytosol)
   Genes: MAHDIM_06510 or MAHDIM_08245

29. 6-thioinosine 5'-monophosphate:NAD+ oxidoreductase, EC 1.1.1.205, 1.2.1.14
   H2O + NAD + 6-Thioinosine 5'-monophosphate ⇌ H+ + NADH + 6-Thioxanthine 5'-monophosphate  (cytosol)
   Genes: MAHDIM_01735

Genes: MAHDIM_06510, MAHDIM_08245, MAHDIM_01735, MAHDIM_07145

Subsystem: adenosine nucleotides degradation I